Haemophilus_parainfluenzael (ChildrenGutMicrobialGEMs): One carbon pool by folate
Organism: an organism that the file does not name
7 reactions.

reaction | equation | compartment | EC | gene rule | PMID
5-methyltetrahydrofolate:NADP+ oxidoreductase | NADP + 5-Methyltetrahydrofolate <=> H+ + NADPH + 5-10-Methylenetetrahydrofolate | cyrosol | 1.5.1.20 | - | -
5-methyltetrahydrofolate:NAD+ oxidoreductase | NAD + 5-Methyltetrahydrofolate <=> H+ + NADH + 5-10-Methylenetetrahydrofolate | cyrosol | 1.5.1.20 | - | -
5,10-methylenetetrahydrofolate:NADP+ oxidoreductase | NADP + 5-10-Methylenetetrahydrofolate <=> NADPH + 5-10-Methenyltetrahydrofolate | cyrosol | 1.5.1.5 | - | -
5,10-Methenyltetrahydrofolate 5-hydrolase(decyclizing) | H2O + 5-10-Methenyltetrahydrofolate <=> H+ + 10-Formyltetrahydrofolate | cyrosol | 3.5.4.9 | - | -
5-Formyltetrahydrofolate cyclo-ligase (ADP-forming) | ATP + 5-Formyltetrahydrofolate => ADP + Phosphate + 5-10-Methenyltetrahydrofolate | cyrosol | 6.3.3.2 | - | -
5,6,7,8-Tetrahydrofolate:NADP+ oxidoreductase | NADP + Tetrahydrofolate <=> H+ + NADPH + Dihydrofolate | cyrosol | 1.5.1.3 | - | -
Dihydrofolate:NADP+ oxidoreductase | NADP + Dihydrofolate <=> H+ + NADPH + Folate | cyrosol | 1.5.1.3 | - | -